Latilactobacillus_curvatus_ELA204100_testmultiplegenomes (TheMEMOLab/SalmonMicrobialGenomeAtlas_SMGA): Purine synthesis
Organism: Latilactobacillus curvatus
13 reactions and 15 genes.

1. adenylsuccinate lyase (ADSL1r), EC 4.3.2.2
   N6-(1,2-Dicarboxyethyl)-AMP <-> AMP + Fumarate  (cytosol)
   Genes: (Latilactobacillus_curvatus_ELA204100__testmultiplegenomes.RAST.CDS.922 or Latilactobacillus_curvatus_ELA204100__testmultiplegenomes.RAST.CDS.41) or (Latilactobacillus_curvatus_ELA204100__testmultiplegenomes.RAST.CDS.922 or Latilactobacillus_curvatus_ELA204100__testmultiplegenomes.RAST.CDS.41)

2. adenylosuccinate lyase (ADSL2r), EC 4.3.2.2
   (S)-2-[5-Amino-1-(5-phospho-D-ribosyl)imidazole-4-carboxamido]succinate <-> 5-Amino-1-(5-Phospho-D-ribosyl)imidazole-4-carboxamide + Fumarate  (cytosol)
   Genes: Latilactobacillus_curvatus_ELA204100__testmultiplegenomes.RAST.CDS.922 or Latilactobacillus_curvatus_ELA204100__testmultiplegenomes.RAST.CDS.41

3. Phosphoribosylaminoimidazolecarboxamide Formyltransferase (AICART), EC 2.1.2.3
   10-Formyltetrahydrofolate + 5-Amino-1-(5-Phospho-D-ribosyl)imidazole-4-carboxamide <-> 5-Formamido-1-(5-phospho-D-ribosyl)imidazole-4-carboxamide + 5,6,7,8-Tetrahydrofolate  (cytosol)
   Genes: Latilactobacillus_curvatus_ELA204100__testmultiplegenomes.RAST.CDS.914

4. IMP Cyclohydrolase (IMPC), EC 2.1.2.3, 3.5.4.10
   Water + IMP <-> 5-Formamido-1-(5-phospho-D-ribosyl)imidazole-4-carboxamide  (cytosol)
   Genes: Latilactobacillus_curvatus_ELA204100__testmultiplegenomes.RAST.CDS.914

5. 1-(5-Phosphoribosyl)-5-amino-4-imidazolecarboxamide:pyrophosphate phosphoribosyltransferase (AICAMPRT)
   5-Amino-4-imidazolecarboxyamide + 5-Phospho-alpha-D-ribose 1-diphosphate -> 5-Amino-1-(5-Phospho-D-ribosyl)imidazole-4-carboxamide + proton + Diphosphate  (cytosol)
   Genes: Latilactobacillus_curvatus_ELA204100__testmultiplegenomes.RAST.CDS.322

6. phosphoribosylaminoimidazole carboxylase (mutase rxn) (AIRC3), EC 5.4.99.18
   5-amino-1-(5-phospho-D-ribosyl)imidazole-4-carboxylate <-> 5-phosphoribosyl-5-carboxyaminoimidazole  (cytosol)
   Genes: Latilactobacillus_curvatus_ELA204100__testmultiplegenomes.RAST.CDS.924

7. Glutamine Phosphoribosyldiphosphate Amidotransferase (GLUPRT), EC 2.4.2.14
   L-glutamine + Water + 5-Phospho-alpha-D-ribose 1-diphosphate -> L-glutamate + Diphosphate + 5-Phospho-beta-D-ribosylamine  (cytosol)
   Genes: Latilactobacillus_curvatus_ELA204100__testmultiplegenomes.RAST.CDS.917

8. phosphoribosylglycinamide synthetase (PRAGS)
   ATP + Glycine + 5-Phospho-beta-D-ribosylamine -> ADP + N1-(5-Phospho-D-ribosyl)glycinamide + proton + hydrogenphosphate  (cytosol)
   Genes: Latilactobacillus_curvatus_ELA204100__testmultiplegenomes.RAST.CDS.913

9. phosphoribosylglycinamide formyltransferase, irreversible (GARFTi)
   10-Formyltetrahydrofolate + N1-(5-Phospho-D-ribosyl)glycinamide -> N2-Formyl-N1-(5-phospho-D-ribosyl)glycinamide + proton + 5,6,7,8-Tetrahydrofolate  (cytosol)
   Genes: Latilactobacillus_curvatus_ELA204100__testmultiplegenomes.RAST.CDS.915

10. Phosphoribosylformylglycinamidine Synthase (PRFGS), EC 6.3.5.3
   ATP + N2-Formyl-N1-(5-phospho-D-ribosyl)glycinamide + L-glutamine + Water -> ADP + 2-(Formamido)-N1-(5-phospho-D-ribosyl)acetamidine + L-glutamate + proton + hydrogenphosphate  (cytosol)
   Genes: Latilactobacillus_curvatus_ELA204100__testmultiplegenomes.RAST.CDS.919 and Latilactobacillus_curvatus_ELA204100__testmultiplegenomes.RAST.CDS.920 and Latilactobacillus_curvatus_ELA204100__testmultiplegenomes.RAST.CDS.918

11. phosphoribosylaminoimidazole synthase (PRAIS), EC 6.3.3.1
   ATP + 2-(Formamido)-N1-(5-phospho-D-ribosyl)acetamidine -> ADP + 5-amino-1-(5-phospho-D-ribosyl)imidazole + 2 proton + hydrogenphosphate  (cytosol)
   Genes: Latilactobacillus_curvatus_ELA204100__testmultiplegenomes.RAST.CDS.916

12. phosphoribosylaminoimidazole carboxylase (AIRC2), EC 6.3.4.18
   5-amino-1-(5-phospho-D-ribosyl)imidazole + ATP + Bicarbonate -> 5-phosphoribosyl-5-carboxyaminoimidazole + ADP + proton + hydrogenphosphate  (cytosol)
   Genes: Latilactobacillus_curvatus_ELA204100__testmultiplegenomes.RAST.CDS.923 or Latilactobacillus_curvatus_ELA204100__testmultiplegenomes.RAST.CDS.40

13. phosphoribosylaminoimidazolesuccinocarboxamide synthase (PRASCSi), EC 6.3.2.6
   5-amino-1-(5-phospho-D-ribosyl)imidazole-4-carboxylate + L-aspartate + ATP -> (S)-2-[5-Amino-1-(5-phospho-D-ribosyl)imidazole-4-carboxamido]succinate + ADP + proton + hydrogenphosphate  (cytosol)
   Genes: Latilactobacillus_curvatus_ELA204100__testmultiplegenomes.RAST.CDS.921